Peptidoglycan biosynthesis in Amphibacillus xylanus NBRC 15112
Subsystem of KBase model GCF_000307165.1, a genome-scale metabolic model of Amphibacillus xylanus NBRC 15112. It holds 5 reactions and 3 genes.
The model file names no subsystems; reactions are grouped by the subsystem or pathway that their identifiers have in BiGG, VMH, KEGG or MetaCyc, so a group may be only a fragment of its pathway.

1. Undecaprenyl-diphosphate phosphohydrolase, EC 3.6.1.27
   H2O + Bactoprenyl diphosphate => Phosphate + 2 H+ + Undecaprenylphosphate  (cytosol)
   Genes: AXY_RS09175

2. UDPMurAc(oyl-L-Ala-D-gamma-Glu-L-Lys-D-Ala-D-Ala):undecaprenyl-phosphate phospho-N-acetylmuramoyl-pentapeptide-transferase, EC 2.7.8.13
   Undecaprenylphosphate + UDPMurAc(oyl-L-Ala-D-gamma-Glu-L-Lys-D-Ala-D-Ala) <=> UMP + MurAc(oyl-L-Ala-D-gamma-Glu-L-Lys-D-Ala-D-Ala)-diphospho- undecaprenol  (cytosol)
   Genes: AXY_RS08110

3. UDP-N-acetylmuramoyl-L-alanyl-gamma-D-glutamyl-meso-2,6-diaminopimeloyl-D-alanyl-D-alanine:undecaprenyl-phosphate phospho-N-acetylmuramoyl-pentapeptide-transferase, EC 2.7.8.13
   Undecaprenylphosphate + UDP-N-acetylmuramoyl-L-alanyl-D-glutamyl-6-carboxy-L-lysyl-D-alanyl- D-alanine <=> UMP + Undecaprenyl-diphospho-N-acetylmuramoyl-L-alanyl-D-glutamyl-meso-2-6-diaminopimeloyl-D-alanyl-D-alanine  (cytosol)
   Genes: AXY_RS08110

4. UDP-N-acetyl-D-glucosamine:undecaprenyl-diphospho-N-acetylmuramoyl-L-alanyl-gamma-D-glutamyl-meso-2,6-diaminopimeloyl-D-alanyl-D-alanine 4-beta-N-acetylglucosaminlytransferase, EC 2.4.1.227
   UDP-N-acetylglucosamine + Undecaprenyl-diphospho-N-acetylmuramoyl-L-alanyl-D-glutamyl-meso-2-6-diaminopimeloyl-D-alanyl-D-alanine <=> UDP + Undecaprenyl-diphospho-N-acetylmuramoyl--N-acetylglucosamine-L-ala-D-glu-meso-2-6-diaminopimeloyl-D-ala-D-ala  (cytosol)
   Genes: AXY_RS09480

5. UDP-N-acetyl-D-glucosamine:N-acetyl-alpha-D-muramyl(oyl-L-Ala-gamma-D-Glu-L-Lys-D-Ala-D-Ala)-diphosphoundecaprenol 4-beta-N-acetylglucosaminlytransferase, EC 2.4.1.227
   UDP-N-acetylglucosamine + MurAc(oyl-L-Ala-D-gamma-Glu-L-Lys-D-Ala-D-Ala)-diphospho- undecaprenol <=> UDP + Undecaprenyl-diphospho-N-acetylmuramoyl-(N-acetylglucosamine)-L-alanyl-gamma-D-glutamyl-L-lysyl-D-alanyl-D-alanine  (cytosol)
   Genes: AXY_RS09480